Mus musculus (SchroederLabWSU/ecMMU1868-TPS): Bile acid synthesis (part 3 of 3)
Organism: Mus musculus
469 reactions and 75 genes.

312. RE2625M (reversible) (RE2625M_REV)
   3Alpha,7Alpha,12Alpha-Trihydroxy-5Beta-Cholestan-27-Al + H+ + NADH → NAD+ + 5Beta-Cholestane-3Alpha,7Alpha,12Alpha,26-Tetrol  (mitochondrion)
   Genes: Cyp27a1

313. 5-beta-cholestane-3-alpha,7-alpha,12-alpha-triol 27-hydroxylase (P45027A12m)
   NADP+ + 5Beta-Cholestane-3Alpha,7Alpha,12Alpha,26-Tetrol → H+ + NADPH + 3Alpha,7Alpha,12Alpha-Trihydroxy-5Beta-Cholestan-26-Al  (mitochondrion)
   Genes: Cyp27a1
   MetaNetX MNXR102265

314. 5-beta-cholestane-3-alpha,7-alpha,12-alpha-triol 27-hydroxylase (P45027A13m), EC 1.14.13.15
   NADPH + Oxygen + 3Alpha,7Alpha,12Alpha-Trihydroxy-5Beta-Cholestan-26-Al → H2O + NADP+ + 3Alpha,7Alpha,12Alpha-Trihydroxy-5Beta-Cholestanoate  (mitochondrion)
   Genes: Cyp27a1
   MetaNetX MNXR102266

315. Aldehyde Dehydrogenase (NAD+) (RE3346M_EXP_1)
   2 H+ + NADH + 3Alpha,7Alpha,12Alpha-Trihydroxy-5Beta-Cholestanoate → 3Alpha,7Alpha,12Alpha-Trihydroxy-5Beta-Cholestan-27-Al + H2O + NAD+  (mitochondrion)
   Genes: Aldh2

316. RE2626M
   3Alpha,7Alpha,12Alpha-Trihydroxy-5Beta-Cholestan-27-Al + H2O + NADP+ → 2 H+ + NADPH + 3Alpha,7Alpha,12Alpha-Trihydroxy-5Beta-Cholestanoate  (mitochondrion)
   Genes: Cyp27a1

317. Aldehyde Dehydrogenase (NAD+) (RE3346M_EXP_2)
   2 H+ + NADH + 3Alpha,7Alpha,12Alpha-Trihydroxy-5Beta-Cholestanoate → 3Alpha,7Alpha,12Alpha-Trihydroxy-5Beta-Cholestan-27-Al + H2O + NAD+  (mitochondrion)
   Genes: Aldh1b1

318. Aldehyde Dehydrogenase (NAD+) (RE3346M_EXP_3)
   2 H+ + NADH + 3Alpha,7Alpha,12Alpha-Trihydroxy-5Beta-Cholestanoate → 3Alpha,7Alpha,12Alpha-Trihydroxy-5Beta-Cholestan-27-Al + H2O + NAD+  (mitochondrion)
   Genes: Aldh7a1

319. RE2625M
   NAD+ + 5Beta-Cholestane-3Alpha,7Alpha,12Alpha,26-Tetrol → 3Alpha,7Alpha,12Alpha-Trihydroxy-5Beta-Cholestan-27-Al + H+ + NADH  (mitochondrion)
   Genes: Cyp27a1

320. RE3251 (RE3251M)
   H+ + NADPH + Oxygen + 5Beta-Cholestane-3Alpha,7Alpha,12Alpha,26-Tetrol → 5Beta-Cholestane-3Alpha,7Alpha,12Alpha,27,27-Pentaol + H2O + NADP+  (mitochondrion)
   Genes: Cyp27a1
   MetaNetX MNXR103851

321. Cholestanetriol 26-Monooxygenase (HMR_1747)
   5Beta-Cholestane-3Alpha,7Alpha,24-Triol + H+ + NADPH + Oxygen → 5Beta-Cholestane-3Alpha,7Alpha,24,26-Tetrol + H2O + NADP+  (mitochondrion)
   Genes: Cyp27a1

322. Cholestanetriol 26-Monooxygenase (HMR_1749)
   5Beta-Cholestane-3Alpha,7Alpha,24,26-Tetrol + H+ + NADPH + Oxygen → 3Alpha,7Alpha,24-Trihydroxy-5Beta-Cholestan-26-Al + 2 H2O + NADP+  (mitochondrion)
   Genes: Cyp27a1

323. Cholestanetriol 26-Monooxygenase (HMR_1751)
   3Alpha,7Alpha,24-Trihydroxy-5Beta-Cholestan-26-Al + NADPH + Oxygen → 3,7,24THCA + H2O + NADP+  (mitochondrion)
   Genes: Cyp27a1

324. Cholate Coenzyme A Ligase (HMR_1754_EXP_1)
   TetraHCA + ATP + CoA + Oxygen → 25(R)Tetrahca Coenzyme A + AMP + H2O + Diphosphate  (cytoplasm)
   Genes: Slc27a5

325. Cholate Coenzyme A Ligase (HMR_1754_EXP_2)
   TetraHCA + ATP + CoA + Oxygen → 25(R)Tetrahca Coenzyme A + AMP + H2O + Diphosphate  (cytoplasm)
   Genes: Slc27a2

326. Cholate Coenzyme A Ligase (HMR_1756_EXP_1)
   3,7,24THCA + ATP + CoA + H+ + Hydroxide Ion → 3,7,24Thca Coenzyme A + AMP + H2O + Diphosphate  (cytoplasm)
   Genes: Slc27a5

327. Cholate Coenzyme A Ligase (HMR_1756_EXP_2)
   3,7,24THCA + ATP + CoA + H+ + Hydroxide Ion → 3,7,24Thca Coenzyme A + AMP + H2O + Diphosphate  (cytoplasm)
   Genes: Slc27a2

328. Alpha-Methylacyl Coenzyme A Racemase (HMR_1760)
   25(R)Tetrahca Coenzyme A → (24R,25R)-3Alpha,7Alpha,12Alpha,24-Tetrahydroxy-5Beta-Cholestan-26-Oyl Coenzyme A  (peroxisome)
   Genes: Amacr

329. Hydroxysteroid (17-beta) dehydrogenase 4 Bile acid biosynthesis EC:1.1.1.35 (r0743)
   (24R,25R)-3Alpha,7Alpha,12Alpha,24-Tetrahydroxy-5Beta-Cholestan-26-Oyl Coenzyme A + NAD+ → 3A,7A,12A-Trihydroxy-5B-24-Oxocholestanoyl Coenzyme A + H+ + NADH  (peroxisome)
   Genes: Hsd17b4
   MetaNetX MNXR105376

330. Peroxisomal thiolase 2 (SCPx), EC 2.3.1.176
   3A,7A,12A-Trihydroxy-5B-24-Oxocholestanoyl Coenzyme A + CoA → Choloyl Coenzyme A + Propanoyl Coenzyme A  (peroxisome)
   Genes: Scp2
   MetaNetX MNXR104297

331. Bile acid Coenzyme A: amino acid N-acyltransferase (BAAT1x), EC 2.3.1.65
   Choloyl Coenzyme A + Glycine → CoA + Glycocholate  (peroxisome)
   Genes: Baat
   MetaNetX MNXR96202

332. Bile acid Coenzyme A: amino acid N-acyltransferase (BAAT2x), EC 2.3.1.65
   Choloyl Coenzyme A + Taurine → CoA + Taurocholic acid  (peroxisome)
   Genes: Baat
   MetaNetX MNXR96203

333. Palmitoyl Coenzyme A Hydrolase (RE1834X_EXP_1)
   Choloyl Coenzyme A + H2O → Cholate + CoA + H+  (peroxisome)
   Genes: Acot8
   MetaNetX MNXR103558

334. Palmitoyl Coenzyme A Hydrolase (reversible) (RE1834X_REV_EXP_1)
   Cholate + CoA + H+ → Choloyl Coenzyme A + H2O  (peroxisome)
   Genes: Acot8
   MetaNetX MNXR103558

335. Palmitoyl Coenzyme A Hydrolase (RE1834X_EXP_2)
   Choloyl Coenzyme A + H2O → Cholate + CoA + H+  (peroxisome)
   Genes: Acot4
   MetaNetX MNXR103558

336. Palmitoyl Coenzyme A Hydrolase (reversible) (RE1834X_REV_EXP_2)
   Cholate + CoA + H+ → Choloyl Coenzyme A + H2O  (peroxisome)
   Genes: Acot4
   MetaNetX MNXR103558

337. Palmitoyl Coenzyme A Hydrolase (RE1834X_EXP_3)
   Choloyl Coenzyme A + H2O → Cholate + CoA + H+  (peroxisome)
   Genes: Baat
   MetaNetX MNXR103558

338. Palmitoyl Coenzyme A Hydrolase (reversible) (RE1834X_REV_EXP_3)
   Cholate + CoA + H+ → Choloyl Coenzyme A + H2O  (peroxisome)
   Genes: Baat
   MetaNetX MNXR103558

339. Propanoyl Coenzyme A:Acetyl Coenzyme A C-Acyltransferase Bile Acid Biosynthesis (r0698_EXP_1)
   Chenodeoxycholoyl Coenzyme A + 4 Hydrogen atom + Propanoyl Coenzyme A → CoA + 3Alpha,7Alpha-Dihydroxy-5Beta-Cholestanoyl Coenzyme A + H2O  (peroxisome)
   Genes: Acaa2 and Hadhb

340. Alpha-methylacyl-CoA racemase (reductase) (AMACR2p)
   3Alpha,7Alpha-Dihydroxy-5Beta-Cholestanoyl Coenzyme A + 0.5 Oxygen → 3Alpha,7Alpha-Dihydroxy-5Beta-Cholest-24-Enoyl Coenzyme A + H2O  (peroxisome)
   Genes: Amacr
   MetaNetX MNXR95798

341. Acyl-Coenzyme A oxidase 2, branched chain (ACOX22x)
   3Alpha,7Alpha-Dihydroxy-5Beta-Cholest-24-Enoyl Coenzyme A + FADH2 + 0.5 Oxygen → FAD + 3Alpha,7Alpha,24-Trihydroxy-5Beta-Cholestanoyl Coenzyme A  (peroxisome)
   Genes: Acox2
   MetaNetX MNXR95389

342. Hydroxysteroid (17-Beta) Dehydrogenase 4 (HSD17B42x_1)
   2 H+ + 2 NADPH + Oxygen + 3Alpha,7Alpha,24-Trihydroxy-5Beta-Cholestanoyl Coenzyme A → 3Alpha,7Alpha-Dihydroxy-5Beta-Cholest-24-Enoyl Coenzyme A + 3 H2O + 2 NADP+  (peroxisome)
   Genes: Hsd17b4

343. 3Alpha, 7Alpha, 12Alpha-Trihydroxy-5Beta-Cholest-24-Enoyl Coenzyme A Hydratase (HMR_1706)
   3Alpha,7Alpha-Dihydroxy-5Beta-Cholest-24-Enoyl Coenzyme A + H2O → 3Alpha,7Alpha,24-Trihydroxy-5Beta-Cholestanoyl Coenzyme A  (peroxisome)
   Genes: Hsd17b4

344. Peroxisomal Thiolase 2 (SCP2x_1)
   3 CO2 + 8 CoA + 7 3Alpha,7Alpha-Dihydroxy-5Beta-Cholest-24-Enoyl Coenzyme A + 2 H2O → 7 Chenodeoxyglycocholoyl Coenzyme A + 8 Propanoyl Coenzyme A  (peroxisome)
   Genes: Scp2

345. Bile acid Coenzyme A: amino acid N-acyltransferase (BAAT3x), EC 2.3.1.65
   Chenodeoxyglycocholoyl Coenzyme A + Glycine → CoA + Glycochenodeoxycholate  (peroxisome)
   Genes: Baat
   MetaNetX MNXR96204

346. Propanoyl Coenzyme A:Acetyl Coenzyme A C-Acyltransferase Bile Acid Biosynthesis (r0698_EXP_2)
   Chenodeoxycholoyl Coenzyme A + 4 Hydrogen atom + Propanoyl Coenzyme A → CoA + 3Alpha,7Alpha-Dihydroxy-5Beta-Cholestanoyl Coenzyme A + H2O  (peroxisome)
   Genes: Hadhb and Acaa1b

347. Peroxisomal thiolase 2 (SCP3x)
   CoA + 3Alpha,7Alpha-Dihydroxy-5Beta-Cholestanoyl Coenzyme A + Oxygen → Chenodeoxycholoyl Coenzyme A + H2O + Propanoyl Coenzyme A  (peroxisome)
   Genes: Scp2
   MetaNetX MNXR103560

348. Bile acid Coenzyme A: amino acid N-acyltransferase (BAAT4x_cho)
   Chenodeoxycholoyl Coenzyme A + Glycine → CoA + Glycochenodeoxycholate  (peroxisome)
   Genes: Baat
   MetaNetX MNXR96206

349. Bile acid Coenzyme A: amino acid N-acyltransferase (BAAT5x), EC 2.3.1.65
   Chenodeoxycholoyl Coenzyme A + Taurine → CoA + Taurochenodeoxycholate  (peroxisome)
   Genes: Baat
   Rhea 49784, 49785; KEGG R08745; MetaNetX MNXR96207

350. Bile acid Coenzyme A: amino acid N-acyltransferase (reversible) (BAAT5x_REV), EC 2.3.1.65
   CoA + Taurochenodeoxycholate → Chenodeoxycholoyl Coenzyme A + Taurine  (peroxisome)
   Genes: Baat
   Rhea 49784, 49785; KEGG R08745; MetaNetX MNXR96207

351. Bile Acid-CoA:Amino Acid N-Acyltransferase (RE2637X)
   Lithocholate + ATP + Taurine → Taurolithocholate + AMP + H+ + Diphosphate  (peroxisome)
   Genes: Baat

352. Alpha-Methylacyl Coenzyme A Racemase (HMR_1761)
   3,7,24Thca Coenzyme A → 3Alpha,7Alpha,24-Trihydroxy-5Beta-Cholestanoyl Coenzyme A  (peroxisome)
   Genes: Amacr

353. Cholestanetriol 26-Monooxygenase (HMR_1762)
   Cholesterol + H+ + NADPH + Oxygen → 27-Hydroxycholesterol + H2O + NADP+  (mitochondrion)
   Genes: Cyp27a1

354. 25/26-Hydroxycholesterol 7Alpha-Hydroxylase (HMR_1765)
   27-Hydroxycholesterol + H+ + NADPH + Oxygen → H2O + NADP+ + 7Alpha,27-Dihydroxycholesterol  (cytoplasm)
   Genes: Cyp7b1

355. Cholest-5-Ene-3Beta, 7Alpha-Diol 3Beta-Dehydrogenase (HMR_1766)
   NAD+ + 7Alpha,27-Dihydroxycholesterol → 7Alpha,26-Dihydroxycholest-4-En-3-One + H+ + NADH  (cytoplasm)
   Genes: Hsd3b7

356. 7Alpha-Hydroxycholest-4-En-3-One 12Alpha-Hydroxylase (HMR_1767)
   7Alpha,26-Dihydroxycholest-4-En-3-One + H+ + NADPH + Oxygen → 7Alpha,12Alpha,26-Trihydroxycholest-4-En-3-One + H2O + NADP+  (cytoplasm)
   Genes: Cyp8b1

357. Delta4-3-Oxosteroid 5Beta-Reductase (HMR_1768)
   7Alpha,12Alpha,26-Trihydroxycholest-4-En-3-One + H+ + NADPH → 5Beta-Cholestan-7Alpha,12Alpha,27-Triol-3-One + NADP+  (cytoplasm)
   Genes: Akr1d1

358. 3Alpha-Hydroxysteroid 3-Dehydrogenase (Si-Specific) (HMR_1770)
   5Beta-Cholestan-7Alpha,12Alpha,27-Triol-3-One + H+ + NADPH → NADP+ + 5Beta-Cholestane-3Alpha,7Alpha,12Alpha,26-Tetrol  (cytoplasm)
   Genes: Akr1c6

359. Delta4-3-Oxosteroid 5Beta-Reductase (HMR_1769)
   7Alpha,26-Dihydroxycholest-4-En-3-One + H+ + NADPH → 7Alpha,26-Dihydroxy-5Beta-Cholestan-3-One + NADP+  (cytoplasm)
   Genes: Akr1d1

360. 3Alpha-Hydroxysteroid 3-Dehydrogenase (Si-Specific) (HMR_1771)
   7Alpha,26-Dihydroxy-5Beta-Cholestan-3-One + H+ + NADPH → NADP+ + 5Beta-Cholestane-3Alpha,7Alpha,26-Triol  (cytoplasm)
   Genes: Akr1c6

361. Cholesterol 25-Hydroxylase (HMR_1781)
   Cholesterol + H+ + NADPH + Oxygen → 20-Hydroxycholesterol + H2O + NADP+  (endoplasmic_reticulum)
   Genes: Ch25h

362. 3Beta-Hydroxy-Delta5-Steroid Dehydrogenase (HMR_1783_EXP_1)
   20-Hydroxycholesterol + NAD+ → H+ + NADH + 7Alpha-Hydroxycholest-4-En-3-One  (endoplasmic_reticulum)
   Genes: Hsd3b6

363. 3Beta-Hydroxy-Delta5-Steroid Dehydrogenase (HMR_1783_EXP_2)
   20-Hydroxycholesterol + NAD+ → H+ + NADH + 7Alpha-Hydroxycholest-4-En-3-One  (endoplasmic_reticulum)
   Genes: Hsd3b1

364. 3Beta-Hydroxy-Delta5-Steroid Dehydrogenase (HMR_1783_EXP_3)
   20-Hydroxycholesterol + NAD+ → H+ + NADH + 7Alpha-Hydroxycholest-4-En-3-One  (endoplasmic_reticulum)
   Genes: Hsd3b5

365. 3Beta-Hydroxy-Delta5-Steroid Dehydrogenase (HMR_1783_EXP_4)
   20-Hydroxycholesterol + NAD+ → H+ + NADH + 7Alpha-Hydroxycholest-4-En-3-One  (endoplasmic_reticulum)
   Genes: Hsd3b3

366. 3Beta-Hydroxy-Delta5-Steroid Dehydrogenase (HMR_1783_EXP_5)
   20-Hydroxycholesterol + NAD+ → H+ + NADH + 7Alpha-Hydroxycholest-4-En-3-One  (endoplasmic_reticulum)
   Genes: Hsd3b2

367. 3Beta-Hydroxy-Delta5-Steroid Dehydrogenase (HMR_1783_EXP_6)
   20-Hydroxycholesterol + NAD+ → H+ + NADH + 7Alpha-Hydroxycholest-4-En-3-One  (endoplasmic_reticulum)
   Genes: Hsd3b4

368. 3Beta-Hydroxy-Delta5-Steroid Dehydrogenase (HMR_1783_EXP_7)
   20-Hydroxycholesterol + NAD+ → H+ + NADH + 7Alpha-Hydroxycholest-4-En-3-One  (endoplasmic_reticulum)
   Genes: Hsd3b8

369. Cholesterol 25-Hydroxylase (HMR_1785)
   Cholesterol + H+ + NADPH + Oxygen → H2O + NADP+ + 27-Hydroxycholesterol  (endoplasmic_reticulum)
   Genes: Ch25h

370. Cholesterol 25-Hydroxylase (HMR_1786)
   Cholesterol + H+ + NADPH + Oxygen → H2O + NADP+ + 27-Hydroxycholesterol  (cytoplasm)
   Genes: Ch25h

371. RE1803 (RE1803C), EC 1.14.13.17
   H+ + NADPH + Oxygen + 27-Hydroxycholesterol → H2O + NADP+ + 7Alpha,27-Dihydroxycholesterol  (cytoplasm)
   MetaNetX MNXR102296

372. Lithocholic acid 1beta-hydroxylase (HMR_1838_EXP_1)
   Lithocholate + 2 H+ + NADPH + Oxygen → Hyodesoxycholic Acid + H2O + NADP+  (cytoplasm)
   Genes: Cyp3a25

373. UDP-Glucuronosyltransferase (UGT) cytosolic (hyodeoxycholic acid) (HDCA24GSc_EXP_1)
   Hyodesoxycholic Acid + Uridine-5'-Diphosphate-Glucuronate → H+ + Hyodeoxycholic acid-24glucuronide, HDCA-24G + Uridine Diphosphate  (cytoplasm)
   Genes: Ugt1a2

374. UDP-Glucuronosyltransferase (UGT) cytosolic (hyodeoxycholic acid) (HDCA24GSc_EXP_2)
   Hyodesoxycholic Acid + Uridine-5'-Diphosphate-Glucuronate → H+ + Hyodeoxycholic acid-24glucuronide, HDCA-24G + Uridine Diphosphate  (cytoplasm)
   Genes: Ugt2a1

375. UDP-Glucuronosyltransferase (UGT) cytosolic (hyodeoxycholic acid) (HDCA24GSc_EXP_3)
   Hyodesoxycholic Acid + Uridine-5'-Diphosphate-Glucuronate → H+ + Hyodeoxycholic acid-24glucuronide, HDCA-24G + Uridine Diphosphate  (cytoplasm)
   Genes: Ugt2a3

376. UDP-Glucuronosyltransferase (UGT) cytosolic (hyodeoxycholic acid) (HDCA6GSc_EXP_1)
   Hyodesoxycholic Acid + Uridine-5'-Diphosphate-Glucuronate → H+ + Hyodeoxycholic acid-6glucuronide, HDCA-6G + Uridine Diphosphate  (cytoplasm)
   Genes: Ugt2b38

377. UDP-Glucuronosyltransferase (UGT) cytosolic (hyodeoxycholic acid) (HDCA6GSc_EXP_2)
   Hyodesoxycholic Acid + Uridine-5'-Diphosphate-Glucuronate → H+ + Hyodeoxycholic acid-6glucuronide, HDCA-6G + Uridine Diphosphate  (cytoplasm)
   Genes: Ugt2b34

378. UDP-Glucuronosyltransferase (UGT) cytosolic (hyodeoxycholic acid) (HDCA6GSc_EXP_3)
   Hyodesoxycholic Acid + Uridine-5'-Diphosphate-Glucuronate → H+ + Hyodeoxycholic acid-6glucuronide, HDCA-6G + Uridine Diphosphate  (cytoplasm)
   Genes: Ugt2b37

379. UDP-Glucuronosyltransferase (UGT) cytosolic (hyodeoxycholic acid) (HDCA6GSc_EXP_4)
   Hyodesoxycholic Acid + Uridine-5'-Diphosphate-Glucuronate → H+ + Hyodeoxycholic acid-6glucuronide, HDCA-6G + Uridine Diphosphate  (cytoplasm)
   Genes: Ugt2b5

380. UDP-Glucuronosyltransferase (UGT) cytosolic (hyodeoxycholic acid) (HDCA6GSc_EXP_5)
   Hyodesoxycholic Acid + Uridine-5'-Diphosphate-Glucuronate → H+ + Hyodeoxycholic acid-6glucuronide, HDCA-6G + Uridine Diphosphate  (cytoplasm)
   Genes: Ugt2b36

381. UDP-Glucuronosyltransferase (UGT) cytosolic (hyodeoxycholic acid) (HDCA6GSc_EXP_6)
   Hyodesoxycholic Acid + Uridine-5'-Diphosphate-Glucuronate → H+ + Hyodeoxycholic acid-6glucuronide, HDCA-6G + Uridine Diphosphate  (cytoplasm)
   Genes: Ugt2b35

382. UDP-Glucuronosyltransferase (UGT) cytosolic (hyodeoxycholic acid) (HDCA6GSc_EXP_7)
   Hyodesoxycholic Acid + Uridine-5'-Diphosphate-Glucuronate → H+ + Hyodeoxycholic acid-6glucuronide, HDCA-6G + Uridine Diphosphate  (cytoplasm)
   Genes: Ugt2b1

383. UDP-Glucuronosyltransferase (UGT) cytosolic (hyodeoxycholic acid) (HDCA6GSc_EXP_8)
   Hyodesoxycholic Acid + Uridine-5'-Diphosphate-Glucuronate → H+ + Hyodeoxycholic acid-6glucuronide, HDCA-6G + Uridine Diphosphate  (cytoplasm)
   Genes: Ugt2a1

384. UDP-Glucuronosyltransferase (UGT) cytosolic (hyodeoxycholic acid) (HDCA6GSc_EXP_9)
   Hyodesoxycholic Acid + Uridine-5'-Diphosphate-Glucuronate → H+ + Hyodeoxycholic acid-6glucuronide, HDCA-6G + Uridine Diphosphate  (cytoplasm)
   Genes: Ugt2a3

385. Lithocholic acid 1beta-hydroxylase (HMR_1838_EXP_2)
   Lithocholate + 2 H+ + NADPH + Oxygen → Hyodesoxycholic Acid + H2O + NADP+  (cytoplasm)
   Genes: Cyp3a13

386. Lithocholic acid 1beta-hydroxylase (HMR_1838_EXP_3)
   Lithocholate + 2 H+ + NADPH + Oxygen → Hyodesoxycholic Acid + H2O + NADP+  (cytoplasm)
   Genes: Cyp3a16

387. Lithocholic acid 1beta-hydroxylase (HMR_1838_EXP_4)
   Lithocholate + 2 H+ + NADPH + Oxygen → Hyodesoxycholic Acid + H2O + NADP+  (cytoplasm)
   Genes: Cyp3a44

388. Lithocholic acid 1beta-hydroxylase (HMR_1838_EXP_5)
   Lithocholate + 2 H+ + NADPH + Oxygen → Hyodesoxycholic Acid + H2O + NADP+  (cytoplasm)
   Genes: Cyp3a11

389. Lithocholic acid 1beta-hydroxylase (HMR_1838_EXP_6)
   Lithocholate + 2 H+ + NADPH + Oxygen → Hyodesoxycholic Acid + H2O + NADP+  (cytoplasm)
   Genes: Cyp3a59

390. Lithocholic acid 1beta-hydroxylase (HMR_1838_EXP_7)
   Lithocholate + 2 H+ + NADPH + Oxygen → Hyodesoxycholic Acid + H2O + NADP+  (cytoplasm)
   Genes: Cyp3a57

391. Lithocholic acid 1beta-hydroxylase (HMR_1838_EXP_8)
   Lithocholate + 2 H+ + NADPH + Oxygen → Hyodesoxycholic Acid + H2O + NADP+  (cytoplasm)
   Genes: Cyp3a41b

392. UDP-Glucuronosyltransferase (UGT) cytosolic (lithocholic acid) (LCA24GSc_EXP_1)
   Lithocholate + Uridine-5'-Diphosphate-Glucuronate → Lithocholic acid-24glucuronide, CDCA-24G + Uridine Diphosphate  (cytoplasm)
   Genes: Ugt1a2

393. UDP-Glucuronosyltransferase (UGT) cytosolic (lithocholic acid) (LCA24GSc_EXP_2)
   Lithocholate + Uridine-5'-Diphosphate-Glucuronate → Lithocholic acid-24glucuronide, CDCA-24G + Uridine Diphosphate  (cytoplasm)
   Genes: Ugt2b35

394. UDP-Glucuronosyltransferase (UGT) cytosolic (lithocholic acid) (LCA24GSc_EXP_3)
   Lithocholate + Uridine-5'-Diphosphate-Glucuronate → Lithocholic acid-24glucuronide, CDCA-24G + Uridine Diphosphate  (cytoplasm)
   Genes: Ugt2b36

395. UDP-Glucuronosyltransferase (UGT) cytosolic (lithocholic acid) (LCA24GSc_EXP_4)
   Lithocholate + Uridine-5'-Diphosphate-Glucuronate → Lithocholic acid-24glucuronide, CDCA-24G + Uridine Diphosphate  (cytoplasm)
   Genes: Ugt2a1

396. UDP-Glucuronosyltransferase (UGT) cytosolic (lithocholic acid) (LCA24GSc_EXP_5)
   Lithocholate + Uridine-5'-Diphosphate-Glucuronate → Lithocholic acid-24glucuronide, CDCA-24G + Uridine Diphosphate  (cytoplasm)
   Genes: Ugt2a3

397. UDP-Glucuronosyltransferase (UGT) ER (lithocholic acid) (LCA24GSr_EXP_1)
   Lithocholate + Uridine-5'-Diphosphate-Glucuronate → Lithocholic acid-24glucuronide, CDCA-24G + Uridine Diphosphate  (endoplasmic_reticulum)
   Genes: Ugt1a2

398. UDP-Glucuronosyltransferase (UGT) ER (lithocholic acid) (LCA24GSr_EXP_2)
   Lithocholate + Uridine-5'-Diphosphate-Glucuronate → Lithocholic acid-24glucuronide, CDCA-24G + Uridine Diphosphate  (endoplasmic_reticulum)
   Genes: Ugt2b35

399. UDP-Glucuronosyltransferase (UGT) ER (lithocholic acid) (LCA24GSr_EXP_3)
   Lithocholate + Uridine-5'-Diphosphate-Glucuronate → Lithocholic acid-24glucuronide, CDCA-24G + Uridine Diphosphate  (endoplasmic_reticulum)
   Genes: Ugt2b36

400. UDP-Glucuronosyltransferase (UGT) ER (lithocholic acid) (LCA24GSr_EXP_4)
   Lithocholate + Uridine-5'-Diphosphate-Glucuronate → Lithocholic acid-24glucuronide, CDCA-24G + Uridine Diphosphate  (endoplasmic_reticulum)
   Genes: Ugt2a1

401. UDP-Glucuronosyltransferase (UGT) ER (lithocholic acid) (LCA24GSr_EXP_5)
   Lithocholate + Uridine-5'-Diphosphate-Glucuronate → Lithocholic acid-24glucuronide, CDCA-24G + Uridine Diphosphate  (endoplasmic_reticulum)
   Genes: Ugt2a3

402. UDP-Glucuronosyltransferase (UGT) cytosolic (lithocholic acid) (LCA3GSc_EXP_1)
   Lithocholate + Uridine-5'-Diphosphate-Glucuronate → Lithocholic acid-3glucuronide, CDCA-3G + Uridine Diphosphate  (cytoplasm)
   Genes: Ugt2b35

403. UDP-Glucuronosyltransferase (UGT) cytosolic (lithocholic acid) (LCA3GSc_EXP_2)
   Lithocholate + Uridine-5'-Diphosphate-Glucuronate → Lithocholic acid-3glucuronide, CDCA-3G + Uridine Diphosphate  (cytoplasm)
   Genes: Ugt2b36

404. UDP-Glucuronosyltransferase (UGT) cytosolic (lithocholic acid) (LCA3GSc_EXP_3)
   Lithocholate + Uridine-5'-Diphosphate-Glucuronate → Lithocholic acid-3glucuronide, CDCA-3G + Uridine Diphosphate  (cytoplasm)
   Genes: Ugt2a1

405. UDP-Glucuronosyltransferase (UGT) cytosolic (lithocholic acid) (LCA3GSc_EXP_4)
   Lithocholate + Uridine-5'-Diphosphate-Glucuronate → Lithocholic acid-3glucuronide, CDCA-3G + Uridine Diphosphate  (cytoplasm)
   Genes: Ugt2a3

406. UDP-Glucuronosyltransferase (UGT) ER (lithocholic acid) (LCA3GSr_EXP_1)
   Lithocholate + Uridine-5'-Diphosphate-Glucuronate → Lithocholic acid-3glucuronide, CDCA-3G + Uridine Diphosphate  (endoplasmic_reticulum)
   Genes: Ugt2b35

407. UDP-Glucuronosyltransferase (UGT) ER (lithocholic acid) (LCA3GSr_EXP_2)
   Lithocholate + Uridine-5'-Diphosphate-Glucuronate → Lithocholic acid-3glucuronide, CDCA-3G + Uridine Diphosphate  (endoplasmic_reticulum)
   Genes: Ugt2b36

408. UDP-Glucuronosyltransferase (UGT) ER (lithocholic acid) (LCA3GSr_EXP_3)
   Lithocholate + Uridine-5'-Diphosphate-Glucuronate → Lithocholic acid-3glucuronide, CDCA-3G + Uridine Diphosphate  (endoplasmic_reticulum)
   Genes: Ugt2a1

409. UDP-Glucuronosyltransferase (UGT) ER (lithocholic acid) (LCA3GSr_EXP_4)
   Lithocholate + Uridine-5'-Diphosphate-Glucuronate → Lithocholic acid-3glucuronide, CDCA-3G + Uridine Diphosphate  (endoplasmic_reticulum)
   Genes: Ugt2a3

410. Lithocholic acid sulfotransferase (LCASULT_EXP_1)
   Lithocholate + 3'-Phosphoadenylyl Sulfate → H+ + Lithocholic acid 3-sulfate + Adenosine 3,5-Bismonophosphate  (cytoplasm)
   Genes: Sult2a1

411. Lithocholic acid sulfotransferase (LCASULT_EXP_2)
   Lithocholate + 3'-Phosphoadenylyl Sulfate → H+ + Lithocholic acid 3-sulfate + Adenosine 3,5-Bismonophosphate  (cytoplasm)
   Genes: Sult2a6

412. Lithocholic acid sulfotransferase (LCASULT_EXP_3)
   Lithocholate + 3'-Phosphoadenylyl Sulfate → H+ + Lithocholic acid 3-sulfate + Adenosine 3,5-Bismonophosphate  (cytoplasm)
   Genes: Sult2a5

413. Lithocholic acid sulfotransferase (LCASULT_EXP_4)
   Lithocholate + 3'-Phosphoadenylyl Sulfate → H+ + Lithocholic acid 3-sulfate + Adenosine 3,5-Bismonophosphate  (cytoplasm)
   Genes: Sult2a3

414. Lithocholic acid sulfotransferase (LCASULT_EXP_5)
   Lithocholate + 3'-Phosphoadenylyl Sulfate → H+ + Lithocholic acid 3-sulfate + Adenosine 3,5-Bismonophosphate  (cytoplasm)
   Genes: Sult2a4

415. 5-beta-cholestane-3-alpha,7-alpha,12-alpha-triol 27-hydroxylase (P45027A11m), EC 1.14.13.15
   H+ + NADPH + Oxygen + 5Beta-Cholestane-3Alpha,7Alpha,12Alpha-Triol → H2O + NADP+ + 5Beta-Cholestane-3Alpha,7Alpha,12Alpha,26-Tetrol  (mitochondrion)
   Genes: Cyp27a1
   MetaNetX MNXR102264

416. Cytochrome P450 27 (P45027A1m), EC 1.14.13.15
   Cholesterol + H+ + NADPH + Oxygen → H2O + NADP+ + 27-Hydroxycholesterol  (mitochondrion)
   Genes: Cyp27a1
   MetaNetX MNXR102271

417. RE2814 (RE2814M)
   NAD+ + 27-Hydroxycholesterol → H+ + NADH + 7Alpha-Hydroxycholest-4-En-3-One  (mitochondrion)
   MetaNetX MNXR103726

418. Steroid Delta-Isomerase (reversible) (RE1796M_REV_EXP_1)
   H+ + NADH + 7Alpha-Hydroxycholest-4-En-3-One → 20-Hydroxycholesterol + NAD+  (mitochondrion)
   Genes: Hsd3b6
   MetaNetX MNXR103539

419. Steroid Delta-Isomerase (RE1796M_EXP_1)
   20-Hydroxycholesterol + NAD+ → H+ + NADH + 7Alpha-Hydroxycholest-4-En-3-One  (mitochondrion)
   Genes: Hsd3b6
   MetaNetX MNXR103539

420. Steroid Delta-Isomerase (reversible) (RE1796M_REV_EXP_2)
   H+ + NADH + 7Alpha-Hydroxycholest-4-En-3-One → 20-Hydroxycholesterol + NAD+  (mitochondrion)
   Genes: Hsd3b1
   MetaNetX MNXR103539

421. Steroid Delta-Isomerase (RE1796M_EXP_2)
   20-Hydroxycholesterol + NAD+ → H+ + NADH + 7Alpha-Hydroxycholest-4-En-3-One  (mitochondrion)
   Genes: Hsd3b1
   MetaNetX MNXR103539

422. Steroid Delta-Isomerase (reversible) (RE1796M_REV_EXP_3)
   H+ + NADH + 7Alpha-Hydroxycholest-4-En-3-One → 20-Hydroxycholesterol + NAD+  (mitochondrion)
   Genes: Hsd3b5
   MetaNetX MNXR103539

423. Steroid Delta-Isomerase (RE1796M_EXP_3)
   20-Hydroxycholesterol + NAD+ → H+ + NADH + 7Alpha-Hydroxycholest-4-En-3-One  (mitochondrion)
   Genes: Hsd3b5
   MetaNetX MNXR103539

424. Steroid Delta-Isomerase (reversible) (RE1796M_REV_EXP_4)
   H+ + NADH + 7Alpha-Hydroxycholest-4-En-3-One → 20-Hydroxycholesterol + NAD+  (mitochondrion)
   Genes: Hsd3b3
   MetaNetX MNXR103539

425. Steroid Delta-Isomerase (RE1796M_EXP_4)
   20-Hydroxycholesterol + NAD+ → H+ + NADH + 7Alpha-Hydroxycholest-4-En-3-One  (mitochondrion)
   Genes: Hsd3b3
   MetaNetX MNXR103539

426. Steroid Delta-Isomerase (reversible) (RE1796M_REV_EXP_5)
   H+ + NADH + 7Alpha-Hydroxycholest-4-En-3-One → 20-Hydroxycholesterol + NAD+  (mitochondrion)
   Genes: Hsd3b2
   MetaNetX MNXR103539

427. Steroid Delta-Isomerase (RE1796M_EXP_5)
   20-Hydroxycholesterol + NAD+ → H+ + NADH + 7Alpha-Hydroxycholest-4-En-3-One  (mitochondrion)
   Genes: Hsd3b2
   MetaNetX MNXR103539

428. Steroid Delta-Isomerase (reversible) (RE1796M_REV_EXP_6)
   H+ + NADH + 7Alpha-Hydroxycholest-4-En-3-One → 20-Hydroxycholesterol + NAD+  (mitochondrion)
   Genes: Hsd3b4
   MetaNetX MNXR103539

429. Steroid Delta-Isomerase (RE1796M_EXP_6)
   20-Hydroxycholesterol + NAD+ → H+ + NADH + 7Alpha-Hydroxycholest-4-En-3-One  (mitochondrion)
   Genes: Hsd3b4
   MetaNetX MNXR103539

430. Steroid Delta-Isomerase (reversible) (RE1796M_REV_EXP_7)
   H+ + NADH + 7Alpha-Hydroxycholest-4-En-3-One → 20-Hydroxycholesterol + NAD+  (mitochondrion)
   Genes: Hsd3b8
   MetaNetX MNXR103539

431. Steroid Delta-Isomerase (RE1796M_EXP_7)
   20-Hydroxycholesterol + NAD+ → H+ + NADH + 7Alpha-Hydroxycholest-4-En-3-One  (mitochondrion)
   Genes: Hsd3b8
   MetaNetX MNXR103539

432. 3Alpha-Hydroxysteroid 3-Dehydrogenase (Si-Specific) (reversible) (RE1810M_REV)
   2 H+ + 2 NADPH + 7Alpha-Hydroxycholest-4-En-3-One → 2 NADP+ + 5Beta-Cholestane-3Alpha,7Alpha-Diol  (mitochondrion)
   MetaNetX MNXR103545

433. 5-beta-cytochrome P450, family 27, subfamily A, polypeptide 1 (P45027A14m), EC 1.14.13.15
   H+ + NADPH + Oxygen + 5Beta-Cholestane-3Alpha,7Alpha-Diol → H2O + NADP+ + 5Beta-Cholestane-3Alpha,7Alpha,26-Triol  (mitochondrion)
   Genes: Cyp27a1
   MetaNetX MNXR102268

434. Cholestanetriol 26-Monooxygenase (HMR_1685)
   NADP+ + 5Beta-Cholestane-3Alpha,7Alpha,26-Triol → H+ + NADPH + 3Alpha,7Alpha-Dihydroxy-5Beta-Cholestan-26-Al  (mitochondrion)
   Genes: Cyp27a1

435. Cytochrome P450 27 (P45027A16m), EC 1.14.13.15
   NADPH + Oxygen + 3Alpha,7Alpha-Dihydroxy-5Beta-Cholestan-26-Al → 3Alpha,7Alpha-Dihydroxy-5Beta-Cholestanate + H2O + NADP+  (mitochondrion)
   Genes: Cyp27a1
   MetaNetX MNXR102270

436. RE1807 (reversible) (RE1807M_REV)
   3Alpha,7Alpha-Dihydroxy-5Beta-Cholestanate + 2 H+ + NADPH → H2O + NADP+ + 3Alpha,7Alpha-Dihydroxy-5Beta-Cholestan-26-Al  (mitochondrion)
   Genes: Cyp27a1
   MetaNetX MNXR103542

437. RE1804M (reversible) (RE1804M_REV)
   H+ + NADH + 3Alpha,7Alpha-Dihydroxy-5Beta-Cholestan-26-Al → NAD+ + 5Beta-Cholestane-3Alpha,7Alpha,26-Triol  (mitochondrion)
   Genes: Cyp27a1

438. 5-beta-cytochrome P450, family 27, subfamily A, polypeptide 1 (P45027A15m)
   H+ + NADPH + Oxygen + 5Beta-Cholestane-3Alpha,7Alpha,26-Triol → 2 H2O + NADP+ + 3Alpha,7Alpha-Dihydroxy-5Beta-Cholestan-26-Al  (mitochondrion)
   Genes: Cyp27a1
   MetaNetX MNXR102269

439. RE1807 (RE1807M)
   H2O + NADP+ + 3Alpha,7Alpha-Dihydroxy-5Beta-Cholestan-26-Al → 3Alpha,7Alpha-Dihydroxy-5Beta-Cholestanate + 2 H+ + NADPH  (mitochondrion)
   Genes: Cyp27a1
   MetaNetX MNXR103542

440. RE1804M
   NAD+ + 5Beta-Cholestane-3Alpha,7Alpha,26-Triol → H+ + NADH + 3Alpha,7Alpha-Dihydroxy-5Beta-Cholestan-26-Al  (mitochondrion)
   Genes: Cyp27a1

441. 3Alpha-Hydroxysteroid 3-Dehydrogenase (Si-Specific) (RE1810M)
   2 NADP+ + 5Beta-Cholestane-3Alpha,7Alpha-Diol → 2 H+ + 2 NADPH + 7Alpha-Hydroxycholest-4-En-3-One  (mitochondrion)
   MetaNetX MNXR103545

442. RE2814 (reversible) (RE2814M_REV)
   H+ + NADH + 7Alpha-Hydroxycholest-4-En-3-One → NAD+ + 27-Hydroxycholesterol  (mitochondrion)
   MetaNetX MNXR103726

443. Cytochrome P450, family 46, subfamily A, polypeptide 1 (P45046A1r), EC 1.14.13.98
   Cholesterol + H+ + NADPH + Oxygen → H2O + NADP+ + (24S)-24-Hydroxycholesterol  (endoplasmic_reticulum)
   Genes: Cyp46a1
   MetaNetX MNXR102288

444. Oxysterol 7-alpha-hydroxylase (P45039A1r), EC 1.14.13.99
   H+ + NADPH + Oxygen + (24S)-24-Hydroxycholesterol → H2O + NADP+ + (24S)-7Alpha,24-Dihydroxycholesterol  (endoplasmic_reticulum)
   Genes: Cyp39a1
   MetaNetX MNXR102283

445. Cytochrome P450, family 7, subfamily A, polypeptide 1 (P4507A1r), EC 1.14.13.17
   Cholesterol + H+ + NADPH + Oxygen → H2O + NADP+ + 20-Hydroxycholesterol  (endoplasmic_reticulum)
   Genes: Cyp7a1
   MetaNetX MNXR102294

446. RE2112R
   Cholate + H2O + NADP+ → Deoxycholate + H+ + NADPH + Oxygen  (endoplasmic_reticulum)
   Genes: Cyp7a1

447. UDP-Glucuronosyltransferase (UGT) ER (deoxycholic acid) (DCA24GSr_EXP_1)
   Deoxycholate + Uridine-5'-Diphosphate-Glucuronate → Deoxycholic acid-24glucuronide, CDA-24G + Uridine Diphosphate  (endoplasmic_reticulum)
   Genes: Ugt2b35

448. UDP-Glucuronosyltransferase (UGT) ER (deoxycholic acid) (DCA24GSr_EXP_2)
   Deoxycholate + Uridine-5'-Diphosphate-Glucuronate → Deoxycholic acid-24glucuronide, CDA-24G + Uridine Diphosphate  (endoplasmic_reticulum)
   Genes: Ugt2b36

449. UDP-Glucuronosyltransferase (UGT) ER (deoxycholic acid) (DCA24GSr_EXP_3)
   Deoxycholate + Uridine-5'-Diphosphate-Glucuronate → Deoxycholic acid-24glucuronide, CDA-24G + Uridine Diphosphate  (endoplasmic_reticulum)
   Genes: Ugt2a1

450. UDP-Glucuronosyltransferase (UGT) ER (deoxycholic acid) (DCA3GSr_EXP_1)
   Deoxycholate + Uridine-5'-Diphosphate-Glucuronate → Deoxycholic acid-3glucuronide, CDA-3G + Uridine Diphosphate  (endoplasmic_reticulum)
   Genes: Ugt2b35

451. UDP-Glucuronosyltransferase (UGT) ER (deoxycholic acid) (DCA3GSr_EXP_2)
   Deoxycholate + Uridine-5'-Diphosphate-Glucuronate → Deoxycholic acid-3glucuronide, CDA-3G + Uridine Diphosphate  (endoplasmic_reticulum)
   Genes: Ugt2b36

452. UDP-Glucuronosyltransferase (UGT) ER (deoxycholic acid) (DCA3GSr_EXP_3)
   Deoxycholate + Uridine-5'-Diphosphate-Glucuronate → Deoxycholic acid-3glucuronide, CDA-3G + Uridine Diphosphate  (endoplasmic_reticulum)
   Genes: Ugt2a1

453. Cholate- Coenzyme A Ligase (RE2635R)
   ATP + CoA + Deoxycholate → Deoxycholoyl Coenzyme A + AMP + Diphosphate  (endoplasmic_reticulum)
   Genes: Slc27a5
   Rhea 47128, 47129; MetaNetX MNXR103707

454. RE2636 (RE2636C)
   Lithocholate + H+ + NADPH + Oxygen → Deoxycholate + H2O + NADP+  (cytoplasm)
   MetaNetX MNXR103708

455. RE2636 (RE2636R)
   Lithocholate + H+ + NADPH + Oxygen → Deoxycholate + H2O + NADP+  (endoplasmic_reticulum)
   Genes: Cyp8b1
   MetaNetX MNXR103708

456. Very-long-chain-fatty-acid-CoA ligase (VLCS2p_EXP_1), EC 6.2.1.7
   ATP + CoA + 3Alpha,7Alpha-Dihydroxy-5Beta-Cholestanate → AMP + 3Alpha,7Alpha-Dihydroxy-5Beta-Cholestanoyl Coenzyme A + Diphosphate  (peroxisome)
   Genes: Slc27a2
   MetaNetX MNXR105206

457. Very-long-chain-fatty-acid-CoA ligase (VLCS2p_EXP_2), EC 6.2.1.7
   ATP + CoA + 3Alpha,7Alpha-Dihydroxy-5Beta-Cholestanate → AMP + 3Alpha,7Alpha-Dihydroxy-5Beta-Cholestanoyl Coenzyme A + Diphosphate  (peroxisome)
   Genes: Slc27a5
   MetaNetX MNXR105206

458. Very-long-chain-fatty-acid-CoA ligase (VLCS2r_EXP_1), EC 6.2.1.7
   ATP + CoA + 3Alpha,7Alpha-Dihydroxy-5Beta-Cholestanate → AMP + 3Alpha,7Alpha-Dihydroxy-5Beta-Cholestanoyl Coenzyme A + Diphosphate  (endoplasmic_reticulum)
   Genes: Slc27a2
   MetaNetX MNXR105206

459. Very-long-chain-fatty-acid-CoA ligase (VLCS2r_EXP_2), EC 6.2.1.7
   ATP + CoA + 3Alpha,7Alpha-Dihydroxy-5Beta-Cholestanate → AMP + 3Alpha,7Alpha-Dihydroxy-5Beta-Cholestanoyl Coenzyme A + Diphosphate  (endoplasmic_reticulum)
   Genes: Slc27a5
   MetaNetX MNXR105206

460. Very-long-chain-fatty-acid-CoA ligase (VLCSp), EC 6.2.1.7
   ATP + CoA + 3Alpha,7Alpha,12Alpha-Trihydroxy-5Beta-Cholestanoate → AMP + (25R)-3Alpha,7Alpha,12Alpha-Trihydroxy-5Beta-Cholestan-26-Oyl Coenzyme A + Diphosphate  (peroxisome)
   Genes: Slc27a2
   MetaNetX MNXR105207

461. Alpha-methylacyl-CoA racemase (AMACRp)
   (25R)-3Alpha,7Alpha,12Alpha-Trihydroxy-5Beta-Cholestan-26-Oyl Coenzyme A → (25S)-3Alpha,7Alpha,12Alpha-Trihydroxy-5Beta-Cholestan-26-Oyl Coenzyme A  (peroxisome)
   Genes: Amacr
   MetaNetX MNXR95799

462. Acyl-Coenzyme A oxidase 2, branched chain (ACOX2x)
   (25S)-3Alpha,7Alpha,12Alpha-Trihydroxy-5Beta-Cholestan-26-Oyl Coenzyme A + FADH2 + Oxygen → 3Alpha,7Alpha,12Alpha-Trihydroxy-5Beta-Cholest-24-Enoyl Coenzyme A + FAD + 2 H2O  (peroxisome)
   Genes: Acox2
   MetaNetX MNXR95390

463. Hydroxysteroid (17-beta) dehydrogenase 4 (HSD17B4x)
   3Alpha,7Alpha,12Alpha-Trihydroxy-5Beta-Cholest-24-Enoyl Coenzyme A + H+ + NADPH + Oxygen → 3A,7A,12A-Trihydroxy-5B-24-Oxocholestanoyl Coenzyme A + H2O + NADP+  (peroxisome)
   Genes: Hsd17b4
   MetaNetX MNXR100720

464. (24R,25R)-3alpha,7alpha,12alpha,24-tetrahydroxy-5beta-cholestanoyl- CoA hydro-lyase Bile acid biosynthesis EC:4.2.1.107 (r0744)
   3Alpha,7Alpha,12Alpha-Trihydroxy-5Beta-Cholest-24-Enoyl Coenzyme A + H2O → (24R,25R)-3Alpha,7Alpha,12Alpha,24-Tetrahydroxy-5Beta-Cholestan-26-Oyl Coenzyme A  (peroxisome)
   Genes: Hsd17b4
   MetaNetX MNXR105377

465. Acyl-Coenzyme A dehydrogenase family, member 9 Bile acid biosynthesis EC:1.3.3.6 (r0706)
   (25R)-3Alpha,7Alpha,12Alpha-Trihydroxy-5Beta-Cholestan-26-Oyl Coenzyme A + Oxygen → 3Alpha,7Alpha,12Alpha-Trihydroxy-5Beta-Cholest-24-Enoyl Coenzyme A + Hydrogen Peroxide  (peroxisome)
   Genes: Acad9
   MetaNetX MNXR105369

466. Very-long-chain-fatty-acid-CoA ligase (VLCSr), EC 6.2.1.7
   ATP + CoA + 3Alpha,7Alpha,12Alpha-Trihydroxy-5Beta-Cholestanoate → AMP + (25R)-3Alpha,7Alpha,12Alpha-Trihydroxy-5Beta-Cholestan-26-Oyl Coenzyme A + Diphosphate  (endoplasmic_reticulum)
   Genes: Slc27a2
   MetaNetX MNXR105207

467. Cholate:CoA ligase (AMP-forming) Bile acid biosynthesis EC:6.2.1.7 (r0573)
   ATP + Cholate + CoA → AMP + Choloyl Coenzyme A + Diphosphate  (endoplasmic_reticulum)
   Genes: Slc27a5
   MetaNetX MNXR105352

468. Chenodeoxycholate:CoA ligase (AMP-forming) Bile acid biosynthesis EC:6.2.1.7 (r0650_EXP_1), EC 6.2.1.3
   Chenodeoxycholate + ATP + CoA → AMP + Chenodeoxycholoyl Coenzyme A + Diphosphate  (endoplasmic_reticulum)
   Genes: Slc27a5
   Rhea 43764, 43765; KEGG R08743; MetaNetX MNXR105363

469. Chenodeoxycholate:CoA ligase (AMP-forming) Bile acid biosynthesis EC:6.2.1.7 (r0650_EXP_2), EC 6.2.1.3
   Chenodeoxycholate + ATP + CoA → AMP + Chenodeoxycholoyl Coenzyme A + Diphosphate  (endoplasmic_reticulum)
   Genes: Slc27a2
   Rhea 43764, 43765; KEGG R08743; MetaNetX MNXR105363